A KEGG organism pathway
Organism: Ictalurus furcatus (blue catfish) (Eukaryotes > Animals > Fishes > Siluriformes) (part 3 of 14)
Derived from the reference map by orthology, which does not show that the pathway is active here.

[Reaction sequence 15]
3. From the substrate of step 1: AMP <=> Adenosine. AMP + H2O <=> Adenosine + Orthophosphate (R00183, EC 3.1.3.5). Catalysed by 5'-nucleotidase: nt5c1aa, nt5c1bb, 128601191, nt5c2b, nt5c2a, nt5c1ab, 128617272, nt5c2l1; 5'-nucleotidase: nt5e.
4. Adenosine <=> Inosine. Adenosine + H2O <=> Inosine + Ammonia (R01560, EC 3.5.4.4). Catalysed by purine-nucleoside/S-methyl-5'-thioadenosine phosphorylase / adenosine deaminase: lacc1; adenosine deaminase CECR1: ada2a (128611698), ada2b (128623390).
5. Inosine <=> Hypoxanthine. Inosine + Orthophosphate <=> Hypoxanthine + alpha-D-Ribose 1-phosphate (R01863, EC 2.4.2.1). Catalysed by purine-nucleoside phosphorylase: pnp6 (128606752), pnp5a (128610347), pnp4b (128613293), 128624442, pnp4a (128625290); purine-nucleoside/S-methyl-5'-thioadenosine phosphorylase / adenosine deaminase: lacc1.
6. Hypoxanthine <=> Xanthine. Hypoxanthine + NAD+ + H2O <=> Xanthine + NADH + H+ (R01768, EC 1.17.1.4). Catalysed by xanthine dehydrogenase/oxidase: xdh (128612543). Alternatively: Hypoxanthine + Oxygen + H2O <=> Xanthine + Hydrogen peroxide (R01769, EC 1.17.3.2). Catalysed by xanthine dehydrogenase/oxidase: xdh.
7. Xanthine <=> Urate. Xanthine + NAD+ + H2O <=> Urate + NADH + H+ (R02103, EC 1.17.1.4). Catalysed by xanthine dehydrogenase/oxidase: xdh. Alternatively: Xanthine + H2O + Oxygen <=> Urate + Hydrogen peroxide (R02107, EC 1.17.3.2). Catalysed by xanthine dehydrogenase/oxidase: xdh.

[Reaction sequence 16]
1. ADP <=> dADP. dADP + Thioredoxin disulfide + H2O <=> Thioredoxin + ADP (R02017, EC 1.17.4.1). Catalysed by ribonucleoside-diphosphate reductase subunit M1: rrm1 (128622518); ribonucleoside-diphosphate reductase subunit M2: rrm2b (128600734), 128601362.
2. dADP <=> dATP. ATP + dADP <=> ADP + dATP (R01137, EC 2.7.4.6). Catalysed by nucleoside-diphosphate kinase: nme4 (128599521), 128600844, nme6 (128601383), nme3 (128601580), nme7 (128614432); adenylate/nucleoside-diphosphate kinase: ak9 (128600994).
3. New starting compound: GDP <=> dGDP. dGDP + Thioredoxin disulfide + H2O <=> GDP + Thioredoxin (R02019, EC 1.17.4.1). Catalysed by ribonucleoside-diphosphate reductase subunit M1: rrm1; ribonucleoside-diphosphate reductase subunit M2: rrm2b, 128601362.
4. dGDP <=> dGTP. ATP + dGDP <=> ADP + dGTP (R01857, EC 2.7.4.6). Catalysed by nucleoside-diphosphate kinase: nme4, 128600844, nme6, nme3, nme7; adenylate/nucleoside-diphosphate kinase: ak9.
5. New starting compound: CDP <=> dCDP. dCDP + Thioredoxin disulfide + H2O <=> Thioredoxin + CDP (R02024, EC 1.17.4.1). Catalysed by ribonucleoside-diphosphate reductase subunit M1: rrm1; ribonucleoside-diphosphate reductase subunit M2: rrm2b, 128601362.
6. dCDP <=> dCTP. ATP + dCDP <=> ADP + dCTP (R02326, EC 2.7.4.6). Catalysed by nucleoside-diphosphate kinase: nme4, 128600844, nme6, nme3, nme7; adenylate/nucleoside-diphosphate kinase: ak9.
7. New starting compound: UDP <=> dUDP. dUDP + Thioredoxin disulfide + H2O <=> Thioredoxin + UDP (R02018, EC 1.17.4.1). Catalysed by ribonucleoside-diphosphate reductase subunit M1: rrm1; ribonucleoside-diphosphate reductase subunit M2: rrm2b, 128601362.
8. dUDP <=> dUTP. ATP + dUDP <=> ADP + dUTP (R02331, EC 2.7.4.6). Catalysed by nucleoside-diphosphate kinase: nme4, 128600844, nme6, nme3, nme7; adenylate/nucleoside-diphosphate kinase: ak9.

[Reaction sequence 17]
1. Oxaloacetate + Acetyl-CoA <=> Citrate. Citrate + CoA <=> Acetyl-CoA + H2O + Oxaloacetate (R00351, EC 2.3.3.1). Catalysed by citrate synthase: cs (128619182).
2. Citrate <=> Isocitrate. Citrate <=> cis-Aconitate + H2O (R01325, EC 4.2.1.3). Catalysed by aconitate hydratase: aco1 (128609989), aco2 (128616810). Then: Isocitrate <=> cis-Aconitate + H2O (R01900, EC 4.2.1.3). Catalysed by aconitate hydratase: aco1, aco2. Alternatively: Citrate <=> Isocitrate (R01324, EC 4.2.1.3). Catalysed by aconitate hydratase: aco1, aco2.
3. Isocitrate <=> 2-Oxoglutarate. Isocitrate + NADP+ <=> Oxalosuccinate + NADPH + H+ (R01899, EC 1.1.1.42). Catalysed by isocitrate dehydrogenase: idh2 (128606812), idh1 (128608725). Then: Oxalosuccinate <=> 2-Oxoglutarate + CO2 (R00268, EC 1.1.1.42). Catalysed by isocitrate dehydrogenase: idh2, idh1. Alternatively: Isocitrate + NADP+ <=> 2-Oxoglutarate + CO2 + NADPH + H+ (R00267, EC 1.1.1.42). Catalysed by isocitrate dehydrogenase: idh2, idh1. Alternatively: Isocitrate + NAD+ <=> 2-Oxoglutarate + CO2 + NADH + H+ (R00709, EC 1.1.1.41). Catalysed by isocitrate dehydrogenase (NAD+): idh3a (128618174), idh3g (128618922), 128619098, idh3b (128622143).

[Reaction sequence 18 (genes listed for only part of it)]
1. UDP-glucose <=> UDP-glucuronate. UDP-glucose + H2O + 2 NAD+ <=> UDP-glucuronate + 2 NADH + 2 H+ (R00286, EC 1.1.1.22). Catalysed by UDPglucose 6-dehydrogenase: ugdh (128604149).
2. UDP-glucuronate <=> beta-D-Glucuronoside. UDP-glucuronate + ROH <=> UDP + beta-D-Glucuronoside (R01383, EC 2.4.1.17). Catalysed by glucuronosyltransferase: 128599050, 128602176, 128602177, 128603912, 128603914, 128603915, ugt5f1 (128606460), ugt5e1 (128608317), 128608443, ugt5g1 (128610213), 128618154.
3. beta-D-Glucuronoside <=> D-Glucuronate. H2O + beta-D-Glucuronoside <=> D-Glucuronate + Alcohol (R01478, EC 3.2.1.31). Catalysed by beta-glucuronidase: gusb (128603890); klotho: kl (128620436).
4. D-Glucuronate <=> L-Gulonate. L-Gulonate + NADP+ <=> D-Glucuronate + NADPH + H+ (R01481, EC 1.1.1.2). Catalysed by alcohol dehydrogenase (NADP+): akr1a1b (128615075).
5. L-Gulonate <=> 3-Dehydro-L-gulonate. L-Gulonate + NAD+ <=> 3-Dehydro-L-gulonate + NADH + H+ (R02640, EC 1.1.1.45). Catalysed by L-gulonate 3-dehydrogenase: cryl1 (128609128).
6. 3-Dehydro-L-gulonate <=> L-Xylulose. Reaction R01905. No gene is listed for this step.
7. L-Xylulose <=> Xylitol. Xylitol + NADP+ <=> L-Xylulose + NADPH + H+ (R01904, EC 1.1.1.10). Catalysed by L-xylulose reductase: dcxr (128617018).
8. Xylitol <=> D-Xylulose. Xylitol + NAD+ <=> D-Xylulose + NADH + H+ (R01896, EC 1.1.1.14). Catalysed by L-iditol 2-dehydrogenase: sord (128602636).
9. D-Xylulose <=> D-Xylulose 5-phosphate. ATP + D-Xylulose <=> ADP + D-Xylulose 5-phosphate (R01639, EC 2.7.1.17). Catalysed by xylulokinase: xylb (128613991).

[Reaction sequence 19 (genes listed for only part of it)]
1. Heparan sulfate <=> (GlcA)2 (GlcN)1 (GlcNAc)1 (LIdoA)1 (S)4. Heparan sulfate + H2O <=> Heparan sulfate + G13034 (R07811, EC 3.2.1.166, 3.2.1.-). Catalysed by heparanase: hpse (128622755); heparanase 2: hpse2 (128605607).
2. (GlcA)2 (GlcN)1 (GlcNAc)1 (LIdoA)1 (S)4 <=> (GlcA)2 (GlcN)1 (GlcNAc)1 (LIdoA)1 (S)3. G13034 + H2O <=> G13035 + Sulfate (R07812, EC 3.1.6.13). Catalysed by iduronate 2-sulfatase: ids (128611851).
3. (GlcA)2 (GlcN)1 (GlcNAc)1 (LIdoA)1 (S)3 <=> (GlcA)2 (GlcN)1 (GlcNAc)1 (S)3. G13035 + H2O <=> G13036 + L-Iduronic acid (R07813, EC 3.2.1.76). Catalysed by L-iduronidase: idua (128625520).
4. (GlcA)2 (GlcN)1 (GlcNAc)1 (S)3 <=> (GlcA)2 (GlcN)1 (GlcNAc)1 (S)2. G13036 + H2O <=> G13037 + Sulfate (R07814, EC 3.10.1.1). Catalysed by N-sulfoglucosamine sulfohydrolase: sgsh (128603126).
5. (GlcA)2 (GlcN)1 (GlcNAc)1 (S)2 <=> (GlcA)2 (GlcNAc)2 (S)2. Acetyl-CoA + G13037 <=> CoA + G13038 (R07815, EC 2.3.1.78). Catalysed by heparan-alpha-glucosaminide N-acetyltransferase: si:dkey-192p21.6 (128605776).
6. (GlcA)2 (GlcNAc)2 (S)2 <=> (GlcA)2 (GlcNAc)1 (S)2. G13038 + H2O <=> G13039 + N-Acetyl-D-glucosamine (R07816, EC 3.2.1.50). Catalysed by alpha-N-acetylglucosaminidase: naglu (128600918).
7. (GlcA)2 (GlcNAc)1 (S)2 <=> (GlcA)2 (GlcNAc)1 (S)1. Reaction R07817. No gene is listed for this step.
8. (GlcA)2 (GlcNAc)1 (S)1 <=> (GlcA)1 (GlcNAc)1 (S)1. G13040 + H2O <=> G09660 + D-Glucuronate (R07818, EC 3.2.1.31). Catalysed by beta-glucuronidase: gusb.
9. (GlcA)1 (GlcNAc)1 (S)1 <=> (GlcA)1 (GlcNAc)1. G09660 + H2O <=> G02632 + Sulfate (R07819, EC 3.1.6.14). Catalysed by N-acetylglucosamine-6-sulfatase: gnsb (128620650), gnsa (128622983).

[Reaction sequence 20]
1. (6Z,9Z,12Z,15Z,18Z,21Z)-Tetracosahexaenoyl-CoA => (2E,6Z,9Z,12Z,15Z,18Z,21Z)-Tetracosaheptaenoyl-CoA. (6Z,9Z,12Z,15Z,18Z,21Z)-Tetracosahexaenoyl-CoA + Oxygen <=> (2E,6Z,9Z,12Z,15Z,18Z,21Z)-Tetracosaheptaenoyl-CoA + Hydrogen peroxide (R07934, EC 1.3.3.6). Catalysed by acyl-CoA oxidase: acox3, acox1.
2. (2E,6Z,9Z,12Z,15Z,18Z,21Z)-Tetracosaheptaenoyl-CoA => (3R,6Z,9Z,12Z,15Z,18Z,21Z)-3-Hydroxytetracosahexaenoyl-CoA. (3R,6Z,9Z,12Z,15Z,18Z,21Z)-3-Hydroxytetracosahexaenoyl-CoA <=> (2E,6Z,9Z,12Z,15Z,18Z,21Z)-Tetracosaheptaenoyl-CoA + H2O (R07935, EC 4.2.1.119). Catalysed by (3R)-3-hydroxyacyl-CoA dehydrogenase / 3a,7a,12a-trihydroxy-5b-cholest-24-enoyl-CoA hydratase / enoyl-CoA hydratase 2: hsd17b4 (128607804).
3. (3R,6Z,9Z,12Z,15Z,18Z,21Z)-3-Hydroxytetracosahexaenoyl-CoA => (6Z,9Z,12Z,15Z,18Z,21Z)-3-Oxotetracosahexaenoyl-CoA. (3R,6Z,9Z,12Z,15Z,18Z,21Z)-3-Hydroxytetracosahexaenoyl-CoA + NAD+ <=> (6Z,9Z,12Z,15Z,18Z,21Z)-3-Oxotetracosahexaenoyl-CoA + NADH + H+ (R07936, EC 1.1.1.-). Catalysed by (3R)-3-hydroxyacyl-CoA dehydrogenase / 3a,7a,12a-trihydroxy-5b-cholest-24-enoyl-CoA hydratase / enoyl-CoA hydratase 2: hsd17b4.
4. (6Z,9Z,12Z,15Z,18Z,21Z)-3-Oxotetracosahexaenoyl-CoA => (4Z,7Z,10Z,13Z,16Z,19Z)-Docosahexaenoyl-CoA. (4Z,7Z,10Z,13Z,16Z,19Z)-Docosahexaenoyl-CoA + Acetyl-CoA <=> CoA + (6Z,9Z,12Z,15Z,18Z,21Z)-3-Oxotetracosahexaenoyl-CoA (R07937, EC 2.3.1.16, 2.3.1.176). Catalysed by acetyl-CoA acyltransferase 1: acaa1; sterol carrier protein 2: scp2a (128609741).
5. New starting compound: (6Z,9Z,12Z,15Z,18Z)-Tetracosapentaenoyl-CoA => (2E,6Z,9Z,12Z,15Z,18Z)-Tetracosahexaenoyl-CoA. (6Z,9Z,12Z,15Z,18Z)-Tetracosapentaenoyl-CoA + Oxygen <=> (2E,6Z,9Z,12Z,15Z,18Z)-Tetracosahexaenoyl-CoA + Hydrogen peroxide (R07950, EC 1.3.3.6). Catalysed by acyl-CoA oxidase: acox3, acox1.
6. (2E,6Z,9Z,12Z,15Z,18Z)-Tetracosahexaenoyl-CoA => (3R,6Z,9Z,12Z,15Z,18Z)-3-Hydroxytetracosapentaenoyl-CoA. (3R,6Z,9Z,12Z,15Z,18Z)-3-Hydroxytetracosapentaenoyl-CoA <=> (2E,6Z,9Z,12Z,15Z,18Z)-Tetracosahexaenoyl-CoA + H2O (R07951, EC 4.2.1.119). Catalysed by (3R)-3-hydroxyacyl-CoA dehydrogenase / 3a,7a,12a-trihydroxy-5b-cholest-24-enoyl-CoA hydratase / enoyl-CoA hydratase 2: hsd17b4.
7. (3R,6Z,9Z,12Z,15Z,18Z)-3-Hydroxytetracosapentaenoyl-CoA => (6Z,9Z,12Z,15Z,18Z)-3-Oxotetracosapentaenoyl-CoA. (3R,6Z,9Z,12Z,15Z,18Z)-3-Hydroxytetracosapentaenoyl-CoA + NAD+ <=> (6Z,9Z,12Z,15Z,18Z)-3-Oxotetracosapentaenoyl-CoA + NADH + H+ (R07952, EC 1.1.1.-). Catalysed by (3R)-3-hydroxyacyl-CoA dehydrogenase / 3a,7a,12a-trihydroxy-5b-cholest-24-enoyl-CoA hydratase / enoyl-CoA hydratase 2: hsd17b4.
8. (6Z,9Z,12Z,15Z,18Z)-3-Oxotetracosapentaenoyl-CoA => (4Z,7Z,10Z,13Z,16Z)-Docosapentaenoyl-CoA. (4Z,7Z,10Z,13Z,16Z)-Docosapentaenoyl-CoA + Acetyl-CoA <=> CoA + (6Z,9Z,12Z,15Z,18Z)-3-Oxotetracosapentaenoyl-CoA (R07953, EC 2.3.1.16, 2.3.1.176). Catalysed by acetyl-CoA acyltransferase 1: acaa1; sterol carrier protein 2: scp2a.

[Reaction sequence 21 (genes listed for only part of it)]
1. 4-Hydroxybenzoate + all-trans-Polyprenyl diphosphate <=> 4-Hydroxy-3-polyprenylbenzoate. all-trans-Polyprenyl diphosphate + 4-Hydroxybenzoate <=> 4-Hydroxy-3-polyprenylbenzoate + Diphosphate (R05000, EC 2.5.1.39). Catalysed by 4-hydroxybenzoate polyprenyltransferase: coq2 (128598936).
2. 4-Hydroxy-3-polyprenylbenzoate <=> 3,4-Dihydroxy-5-polyprenylbenzoate. 4-Hydroxy-3-polyprenylbenzoate + 2 Reduced [2Fe-2S] ferredoxin + Oxygen + 2 H+ <=> 3,4-Dihydroxy-5-polyprenylbenzoate + 2 Oxidized [2Fe-2S] ferredoxin + H2O (R08770, EC 1.14.15.45). Catalysed by 4-hydroxy-3-polyprenylbenzoate 5-hydroxylase / 2-methoxy-6-polyprenylphenol 4-hydroxylase: coq6 (128612502).
3. 3,4-Dihydroxy-5-polyprenylbenzoate <=> 3-Methoxy-4-hydroxy-5-polyprenylbenzoate. 3,4-Dihydroxy-5-polyprenylbenzoate + S-Adenosyl-L-methionine <=> 3-Methoxy-4-hydroxy-5-polyprenylbenzoate + S-Adenosyl-L-homocysteine (R08771, EC 2.1.1.114). Catalysed by polyprenyldihydroxybenzoate methyltransferase / 3-demethylubiquinol 3-O-methyltransferase: coq3 (128624526).
4. 3-Methoxy-4-hydroxy-5-polyprenylbenzoate <=> 2-Polyprenyl-6-methoxyphenol. 3-Methoxy-4-hydroxy-5-polyprenylbenzoate <=> 2-Polyprenyl-6-methoxyphenol + CO2 (R08772, EC 4.1.1.130). Catalysed by 4-hydroxy-3-methoxy-5-polyprenylbenzoate decarboxylase: coq4 (128603339).
5. 2-Polyprenyl-6-methoxyphenol <=> 2-Methoxy-6-all-trans-polyprenyl-1,4-benzoquinol. 2-Polyprenyl-6-methoxyphenol + 2 Reduced [2Fe-2S] ferredoxin + Oxygen + 2 H+ <=> 2-Methoxy-6-all-trans-polyprenyl-1,4-benzoquinol + 2 Oxidized [2Fe-2S] ferredoxin + H2O (R13426, EC 1.14.15.46). Catalysed by 4-hydroxy-3-polyprenylbenzoate 5-hydroxylase / 2-methoxy-6-polyprenylphenol 4-hydroxylase: coq6.
6. 2-Methoxy-6-all-trans-polyprenyl-1,4-benzoquinol <=> 5-Methoxy-2-methyl-3-(all-trans-polyprenyl)benzene-1,4-diol. S-Adenosyl-L-methionine + 2-Methoxy-6-all-trans-polyprenyl-1,4-benzoquinol <=> S-Adenosyl-L-homocysteine + 5-Methoxy-2-methyl-3-(all-trans-polyprenyl)benzene-1,4-diol (R09737, EC 2.1.1.201). Catalysed by 2-methoxy-6-polyprenyl-1,4-benzoquinol methylase: coq5 (128599149).
7. 5-Methoxy-2-methyl-3-(all-trans-polyprenyl)benzene-1,4-diol => 2-Polyprenyl-3-methyl-6-methoxy-1,4-benzoquinone. Reaction R13456. No gene is listed for this step.
8. 2-Polyprenyl-3-methyl-6-methoxy-1,4-benzoquinone <=> 2-Polyprenyl-3-methyl-5-hydroxy-6-methoxy-1,4-benzoquinone. 2-Polyprenyl-3-methyl-6-methoxy-1,4-benzoquinone + NADH + Oxygen <=> 2-Polyprenyl-3-methyl-5-hydroxy-6-methoxy-1,4-benzoquinone + NAD+ + H2O (R13408, EC 1.14.13.253). Catalysed by 3-demethoxyubiquinone 3-hydroxylase (NADH): coq7 (128616196).
9. 2-Polyprenyl-3-methyl-5-hydroxy-6-methoxy-1,4-benzoquinone <=> Ubiquinone. 2-Polyprenyl-3-methyl-5-hydroxy-6-methoxy-1,4-benzoquinone + S-Adenosyl-L-methionine <=> Ubiquinone + S-Adenosyl-L-homocysteine (R08781, EC 2.1.1.64). Catalysed by polyprenyldihydroxybenzoate methyltransferase / 3-demethylubiquinol 3-O-methyltransferase: coq3.

[Reaction sequence 22]
1. L-Tryptophan <=> L-Formylkynurenine. L-Tryptophan + Oxygen <=> L-Formylkynurenine (R00678, EC 1.13.11.11, 1.13.11.52). Catalysed by tryptophan 2,3-dioxygenase: tdo2b (128613423); indoleamine 2,3-dioxygenase: 128607443, 128607444.
2. L-Formylkynurenine <=> L-Kynurenine. L-Formylkynurenine + H2O <=> Formate + L-Kynurenine (R01959, EC 3.5.1.9). Catalysed by arylformamidase: afmid (128613295).
3. L-Kynurenine <=> 3-Hydroxy-L-kynurenine. L-Kynurenine + Oxygen + NADPH + H+ <=> 3-Hydroxy-L-kynurenine + NADP+ + H2O (R01960, EC 1.14.13.9). Catalysed by kynurenine 3-monooxygenase: 128605887.
4. 3-Hydroxy-L-kynurenine <=> 3-Hydroxyanthranilate. 3-Hydroxy-L-kynurenine + H2O <=> 3-Hydroxyanthranilate + L-Alanine (R02668, EC 3.7.1.3). Catalysed by kynureninase: kynu (128616182).
5. 3-Hydroxyanthranilate <=> 2-Amino-3-carboxymuconate semialdehyde. 3-Hydroxyanthranilate + Oxygen <=> 2-Amino-3-carboxymuconate semialdehyde (R02665, EC 1.13.11.6). Catalysed by 3-hydroxyanthranilate 3,4-dioxygenase: haao (128605403).
6. 2-Amino-3-carboxymuconate semialdehyde <=> 2-Aminomuconate semialdehyde. 2-Amino-3-carboxymuconate semialdehyde <=> 2-Aminomuconate semialdehyde + CO2 (R04323, EC 4.1.1.45). Catalysed by aminocarboxymuconate-semialdehyde decarboxylase: acmsd (128608601).
7. 2-Aminomuconate semialdehyde <=> 2-Aminomuconate. 2-Aminomuconate semialdehyde + NAD+ + H2O <=> 2-Aminomuconate + H+ + NADH (R03889, EC 1.2.1.32). Catalysed by aminomuconate-semialdehyde dehydrogenase: aldh8a1 (128619484).

[Reaction sequence 23]
1. Acetyl-CoA <=> Acetoacetyl-CoA. Reaction R00238 (acat2, acat1, acaa2, hadhb, acaa1), as in step 28 of reaction sequence 2.
2. Acetoacetyl-CoA + Acetyl-CoA <=> (S)-3-Hydroxy-3-methylglutaryl-CoA. (S)-3-Hydroxy-3-methylglutaryl-CoA + CoA <=> Acetyl-CoA + H2O + Acetoacetyl-CoA (R01978, EC 2.3.3.10). Catalysed by hydroxymethylglutaryl-CoA synthase: hmgcs1 (128620526).
3. (S)-3-Hydroxy-3-methylglutaryl-CoA <=> (R)-Mevalonate. (R)-Mevalonate + CoA + 2 NADP+ <=> (S)-3-Hydroxy-3-methylglutaryl-CoA + 2 NADPH + 2 H+ (R02082, EC 1.1.1.34). Catalysed by hydroxymethylglutaryl-CoA reductase (NADPH): 128622029, hmgcra (128625564).
4. (R)-Mevalonate <=> (R)-5-Phosphomevalonate. ATP + (R)-Mevalonate <=> ADP + (R)-5-Phosphomevalonate (R02245, EC 2.7.1.36). Catalysed by mevalonate kinase: mvk (128625476).
5. (R)-5-Phosphomevalonate <=> (R)-5-Diphosphomevalonate. ATP + (R)-5-Phosphomevalonate <=> ADP + (R)-5-Diphosphomevalonate (R03245, EC 2.7.4.2). Catalysed by phosphomevalonate kinase: pmvk (128623986).
6. (R)-5-Diphosphomevalonate <=> Isopentenyl diphosphate. ATP + (R)-5-Diphosphomevalonate <=> ADP + Orthophosphate + Isopentenyl diphosphate + CO2 (R01121, EC 4.1.1.33). Catalysed by diphosphomevalonate decarboxylase: mvda (128606427).
7. Isopentenyl diphosphate <=> Dimethylallyl diphosphate (R01123, EC 5.3.3.2). Catalysed by isopentenyl-diphosphate Delta-isomerase: idi1 (128614865).

[Reaction sequence 24]
1. Xanthine <=> Urate. Reaction R02103 (xdh), as in step 7 of reaction sequence 15. Alternatively: Reaction R02107 (xdh), as in step 7 of reaction sequence 15.
2. Urate <=> 5-Hydroxyisourate. Urate + Oxygen + H2O <=> 5-Hydroxyisourate + Hydrogen peroxide (R02106, EC 1.7.3.3). Catalysed by urate oxidase: uox (128614030).
3. 5-Hydroxyisourate <=> 5-Hydroxy-2-oxo-4-ureido-2,5-dihydro-1H-imidazole-5-carboxylate. 5-Hydroxyisourate + H2O <=> 5-Hydroxy-2-oxo-4-ureido-2,5-dihydro-1H-imidazole-5-carboxylate (R06601, EC 3.5.2.17). Catalysed by 5-hydroxyisourate hydrolase: uraha (128606429), urahb (128618656).
4. 5-Hydroxy-2-oxo-4-ureido-2,5-dihydro-1H-imidazole-5-carboxylate <=> (S)-Allantoin. 5-Hydroxy-2-oxo-4-ureido-2,5-dihydro-1H-imidazole-5-carboxylate <=> (S)-Allantoin + CO2 (R06604, EC 4.1.1.97). Catalysed by 2-oxo-4-hydroxy-4-carboxy-5-ureidoimidazoline decarboxylase: urad (128599966).
5. (S)-Allantoin <=> Allantoate. (S)-Allantoin + H2O <=> Allantoate (R02425, EC 3.5.2.5). Catalysed by allantoinase: zgc:103559 (128614517).
6. Allantoate <=> Urea. Allantoate + H2O <=> (S)-Ureidoglycolate + Urea (R02422, EC 3.5.3.4). Catalysed by allantoicase: allc (128601171).

[Reaction sequence 25]
1. Cholesterol <=> 20alpha-Hydroxycholesterol. Cholesterol + Oxygen + 2 H+ + 2 Reduced adrenal ferredoxin <=> 20alpha-Hydroxycholesterol + H2O + 2 Oxidized adrenal ferredoxin (R01454, EC 1.14.15.6). Catalysed by cholesterol monooxygenase (side-chain-cleaving): 128618331.
2. 20alpha-Hydroxycholesterol <=> 20alpha,22beta-Dihydroxycholesterol. 20alpha-Hydroxycholesterol + Oxygen + 2 Reduced adrenal ferredoxin + 2 H+ <=> 20alpha,22beta-Dihydroxycholesterol + H2O + 2 Oxidized adrenal ferredoxin (R04854, EC 1.14.15.6). Catalysed by cholesterol monooxygenase (side-chain-cleaving): 128618331.
3. From the substrate of step 1: Cholesterol <=> 22(R)-Hydroxycholesterol. Cholesterol + Oxygen + 2 Reduced adrenal ferredoxin + 2 H+ <=> 22(R)-Hydroxycholesterol + H2O + 2 Oxidized adrenal ferredoxin (R02723, EC 1.14.15.6). Catalysed by cholesterol monooxygenase (side-chain-cleaving): 128618331.
4. 22(R)-Hydroxycholesterol <=> 20alpha,22beta-Dihydroxycholesterol. 22(R)-Hydroxycholesterol + Oxygen + 2 Reduced adrenal ferredoxin + 2 H+ <=> 20alpha,22beta-Dihydroxycholesterol + H2O + 2 Oxidized adrenal ferredoxin (R04855, EC 1.14.15.6). Catalysed by cholesterol monooxygenase (side-chain-cleaving): 128618331.
5. 20alpha,22beta-Dihydroxycholesterol <=> Pregnenolone. 20alpha,22beta-Dihydroxycholesterol + Oxygen + 2 Reduced adrenal ferredoxin + 2 H+ <=> 4-Methylpentanal + Pregnenolone + 2 H2O + 2 Oxidized adrenal ferredoxin (R03933, EC 1.14.15.6). Catalysed by cholesterol monooxygenase (side-chain-cleaving): 128618331.
6. Pregnenolone <=> Progesterone. Pregnenolone + NAD+ <=> Progesterone + NADH + H+ (R02216, EC 1.1.1.145, 5.3.3.1). Catalysed by 3beta-hydroxy-Delta5-steroid dehydrogenase / steroid Delta-isomerase: hsd3b1 (128609137).

[Reaction sequence 26]
1. Pregnenolone <=> 17alpha-Hydroxypregnenolone. Pregnenolone + [Reduced NADPH---hemoprotein reductase] + Oxygen <=> 17alpha-Hydroxypregnenolone + [Oxidized NADPH---hemoprotein reductase] + H2O (R03783, EC 1.14.14.19). Catalysed by steroid 17alpha-monooxygenase / 17alpha-hydroxyprogesterone deacetylase: cyp17a1 (128605687), 128619575.
2. 17alpha-Hydroxypregnenolone <=> Dehydroepiandrosterone. 17alpha-Hydroxypregnenolone + [Reduced NADPH---hemoprotein reductase] + Oxygen <=> Dehydroepiandrosterone + Acetate + [Oxidized NADPH---hemoprotein reductase] + H2O (R08517, EC 1.14.14.32). Catalysed by steroid 17alpha-monooxygenase / 17alpha-hydroxyprogesterone deacetylase: cyp17a1, 128619575.
3. Dehydroepiandrosterone <=> Androstenedione. Dehydroepiandrosterone + NAD+ <=> Androstenedione + NADH + H+ (R01837, EC 1.1.1.145, 5.3.3.1). Catalysed by 3beta-hydroxy-Delta5-steroid dehydrogenase / steroid Delta-isomerase: hsd3b1.
4. Androstenedione <=> 19-Hydroxyandrost-4-ene-3,17-dione. Androstenedione + [Reduced NADPH---hemoprotein reductase] + Oxygen <=> 19-Hydroxyandrost-4-ene-3,17-dione + [Oxidized NADPH---hemoprotein reductase] + H2O (R01840, EC 1.14.14.14). Catalysed by aromatase: cyp19a1a (128607126), cyp19a1b (128618683).
5. 19-Hydroxyandrost-4-ene-3,17-dione <=> 19-Oxoandrost-4-ene-3,17-dione. 19-Hydroxyandrost-4-ene-3,17-dione + [Reduced NADPH---hemoprotein reductase] + Oxygen <=> 19-Oxoandrost-4-ene-3,17-dione + [Oxidized NADPH---hemoprotein reductase] + 2 H2O (R04759, EC 1.14.14.14). Catalysed by aromatase: cyp19a1a, cyp19a1b.
6. 19-Oxoandrost-4-ene-3,17-dione <=> Estrone. 19-Oxoandrost-4-ene-3,17-dione + Oxygen + [Reduced NADPH---hemoprotein reductase] <=> Estrone + Formate + [Oxidized NADPH---hemoprotein reductase] + H2O (R02351, EC 1.14.14.14). Catalysed by aromatase: cyp19a1a, cyp19a1b.

[Reaction sequence 27]
1. Uracil <=> 5,6-Dihydrouracil. 5,6-Dihydrouracil + NADP+ <=> Uracil + NADPH + H+ (R00978, EC 1.3.1.2). Catalysed by dihydropyrimidine dehydrogenase (NADP+): dpyda.1 (128611099).
2. 5,6-Dihydrouracil <=> 3-Ureidopropionate. 5,6-Dihydrouracil + H2O <=> 3-Ureidopropionate (R02269, EC 3.5.2.2). Catalysed by dihydropyrimidinase: dpys (128599588).
3. 3-Ureidopropionate <=> beta-Alanine. 3-Ureidopropionate + H2O <=> beta-Alanine + CO2 + Ammonia (R00905, EC 3.5.1.6). Catalysed by beta-ureidopropionase: upb1 (128607733).
4. New starting compound: Thymine <=> (R)-5,6-Dihydrothymine. (R)-5,6-Dihydrothymine + NADP+ <=> Thymine + NADPH + H+ (R01415, EC 1.3.1.2). Catalysed by dihydropyrimidine dehydrogenase (NADP+): dpyda.1.
5. (R)-5,6-Dihydrothymine <=> (R)-3-Ureidoisobutyrate. (R)-5,6-Dihydrothymine + H2O <=> (R)-3-Ureidoisobutyrate (R03055, EC 3.5.2.2). Catalysed by dihydropyrimidinase: dpys.
6. (R)-3-Ureidoisobutyrate <=> (R)-3-Amino-2-methylpropanoate. (R)-3-Ureidoisobutyrate + H2O <=> (R)-3-Amino-2-methylpropanoate + CO2 + Ammonia (R04666, EC 3.5.1.6). Catalysed by beta-ureidopropionase: upb1.

[Reaction sequence 28]
1. L-Tyrosine <=> 3-(4-Hydroxyphenyl)pyruvate. L-Tyrosine + 2-Oxoglutarate <=> 3-(4-Hydroxyphenyl)pyruvate + L-Glutamate (R00734, EC 2.6.1.1, 2.6.1.5). Catalysed by tyrosine aminotransferase: tat; aspartate aminotransferase, cytoplasmic: got1 (128605608), got1l1 (128607502); aspartate aminotransferase, mitochondrial: got2a (128606750). Alternatively: L-Tyrosine + H2O + Oxygen <=> 3-(4-Hydroxyphenyl)pyruvate + Ammonia + Hydrogen peroxide (R00729, EC 1.4.3.2). Catalysed by L-amino-acid oxidase: il4i1 (128621812).
2. 3-(4-Hydroxyphenyl)pyruvate <=> Homogentisate. 3-(4-Hydroxyphenyl)pyruvate + Oxygen <=> Homogentisate + CO2 (R02521, EC 1.13.11.27). Catalysed by 4-hydroxyphenylpyruvate dioxygenase: hpda (128603926), 128607455.
3. Homogentisate <=> 4-Maleylacetoacetate. Homogentisate + Oxygen <=> 4-Maleylacetoacetate (R02519, EC 1.13.11.5). Catalysed by homogentisate 1,2-dioxygenase: hgd (128599476).
4. 4-Maleylacetoacetate <=> 4-Fumarylacetoacetate (R03181, EC 5.2.1.2). Catalysed by maleylacetoacetate isomerase: gstz1 (128612430).
5. 4-Fumarylacetoacetate <=> Acetoacetate + Fumarate. Acetoacetate + Fumarate <=> 4-Fumarylacetoacetate + H2O (R01364, EC 3.7.1.2). Catalysed by fumarylacetoacetase: fah (128613524).

[Reaction sequence 29]
1. GTP <=> Formamidopyrimidine nucleoside triphosphate. GTP + H2O <=> Formamidopyrimidine nucleoside triphosphate (R00428, EC 3.5.4.16). Catalysed by GTP cyclohydrolase IA: gch1 (128612379), gch2 (128616673).
2. Formamidopyrimidine nucleoside triphosphate <=> 2,5-Diaminopyrimidine nucleoside triphosphate. Formamidopyrimidine nucleoside triphosphate + H2O <=> 2,5-Diaminopyrimidine nucleoside triphosphate + Formate (R05046, EC 3.5.4.16). Catalysed by GTP cyclohydrolase IA: gch1, gch2.
3. 2,5-Diaminopyrimidine nucleoside triphosphate <=> 2,5-Diamino-6-(5'-triphosphoryl-3',4'-trihydroxy-2'-oxopentyl)-amino-4-oxopyrimidine (R05048, EC 3.5.4.16). Catalysed by GTP cyclohydrolase IA: gch1, gch2.
4. 2,5-Diamino-6-(5'-triphosphoryl-3',4'-trihydroxy-2'-oxopentyl)-amino-4-oxopyrimidine <=> 7,8-Dihydroneopterin 3'-triphosphate. 7,8-Dihydroneopterin 3'-triphosphate + H2O <=> 2,5-Diamino-6-(5'-triphosphoryl-3',4'-trihydroxy-2'-oxopentyl)-amino-4-oxopyrimidine (R04639, EC 3.5.4.16). Catalysed by GTP cyclohydrolase IA: gch1, gch2.
5. 7,8-Dihydroneopterin 3'-triphosphate <=> 6-Pyruvoyltetrahydropterin. 7,8-Dihydroneopterin 3'-triphosphate <=> 6-Pyruvoyltetrahydropterin + Triphosphate (R04286, EC 4.2.3.12). Catalysed by 6-pyruvoyltetrahydropterin/6-carboxytetrahydropterin synthase: pts (128617490).
6. 6-Pyruvoyltetrahydropterin <=> Tetrahydrobiopterin. Tetrahydrobiopterin + 2 NADP+ <=> 6-Pyruvoyltetrahydropterin + 2 NADPH + 2 H+ (R08208, EC 1.1.1.153). Catalysed by sepiapterin reductase: spra (128603589).

[Reaction sequence 30]
1. UDP <=> dUDP. Reaction R02018 (rrm1, rrm2b, 128601362), as in step 7 of reaction sequence 16.
2. dUDP <=> dUTP. Reaction R02331 (nme4, 128600844, nme6, nme3, nme7, ak9), as in step 8 of reaction sequence 16.
3. dUTP <=> dUMP. dUTP + H2O <=> dUMP + Diphosphate (R02100, EC 3.6.1.23). Catalysed by dUTP diphosphatase: dut (128607166).
4. dUMP <=> dTMP. dUMP + 5,10-Methylenetetrahydrofolate <=> Dihydrofolate + dTMP (R02101, EC 2.1.1.45). Catalysed by thymidylate synthase: tyms (128609638).
5. dTMP <=> dTDP. ATP + dTMP <=> ADP + dTDP (R02094, EC 2.7.4.9). Catalysed by dTMP kinase: dtymk (128614521).
6. dTDP <=> dTTP. ATP + dTDP <=> ADP + dTTP (R02093, EC 2.7.4.6). Catalysed by nucleoside-diphosphate kinase: nme4, 128600844, nme6, nme3, nme7; adenylate/nucleoside-diphosphate kinase: ak9.

[Reaction sequence 31]
1. Pregnenolone <=> 17alpha-Hydroxypregnenolone. Reaction R03783 (cyp17a1, 128619575), as in step 1 of reaction sequence 26.
2. 17alpha-Hydroxypregnenolone <=> Dehydroepiandrosterone. Reaction R08517 (cyp17a1, 128619575), as in step 2 of reaction sequence 26.
3. Dehydroepiandrosterone <=> Androstenedione. Reaction R01837 (hsd3b1), as in step 3 of reaction sequence 26.
4. Androstenedione <=> Testosterone. Testosterone + NAD+ <=> Androstenedione + NADH + H+ (R01836, EC 1.1.1.239). Catalysed by 17beta-estradiol 17-dehydrogenase / 3alpha(17beta)-hydroxysteroid dehydrogenase (NAD+): hsd17b2 (128617825). Alternatively: Testosterone + NADP+ <=> Androstenedione + NADPH + H+ (R01838, EC 1.1.1.64). Catalysed by testosterone 17beta-dehydrogenase (NADP+): hsd17b3 (128607838).
5. Testosterone <=> Dihydrotestosterone. Dihydrotestosterone + NADP+ <=> Testosterone + NADPH + H+ (R02497, EC 1.3.1.22). Catalysed by 3-oxo-5-alpha-steroid 4-dehydrogenase 1: srd5a1 (128616207); 3-oxo-5-alpha-steroid 4-dehydrogenase 2: srd5a2a (128602253); 3-oxo-5-alpha-steroid 4-dehydrogenase 3 / polyprenol reductase: srd5a3 (128601372).

[Reaction sequence 32]
1. Ammonia <=> Carbamoyl phosphate. 2 ATP + Ammonia + CO2 + H2O <=> 2 ADP + Orthophosphate + Carbamoyl phosphate (R00149, EC 6.3.4.16). Catalysed by carbamoyl-phosphate synthase (ammonia): cps1 (128608489).
2. Carbamoyl phosphate + L-Ornithine <=> L-Citrulline. Carbamoyl phosphate + L-Ornithine <=> Orthophosphate + L-Citrulline (R01398, EC 2.1.3.3). Catalysed by ornithine carbamoyltransferase: 128609168, 128609169.
3. L-Citrulline + L-Aspartate <=> N-(L-Arginino)succinate. ATP + L-Citrulline + L-Aspartate <=> AMP + Diphosphate + N-(L-Arginino)succinate (R01954, EC 6.3.4.5). Catalysed by argininosuccinate synthase: ass1 (128603527).
4. N-(L-Arginino)succinate <=> L-Arginine + Fumarate. N-(L-Arginino)succinate <=> Fumarate + L-Arginine (R01086, EC 4.3.2.1). Catalysed by argininosuccinate lyase: asl (128622242), 128622555.

The pathway described above: Metabolic pathways - Ictalurus furcatus (blue catfish)
KEGG pathway ifu01100
